Gut microbiome atlas model msp_0222: Selenocompound metabolism
Organism: [Clostridium] sp. CAG:354 28 25 (metagenomic species pangenome msp_0222)
3 reactions.
The model file names no subsystems; reactions are grouped by the subsystem or pathway that their identifiers have in BiGG, VMH, KEGG or MetaCyc, so a group may be only a fragment of its pathway.

1. Selenomethionine methanethiol-lyase (deaminating) (rxn03263), EC 4.4.1.11
   H2O + Selenomethionine ⇌ NH3 + 2-Oxobutyrate + Methaneselenol  (cytosol)

2. Selenocystathionine L-homocysteine-lyase (deaminating) (rxn03379), EC 4.4.1.8
   H2O + Selenocystathionine → NH3 + Pyruvate + Selenohomocysteine  (cytosol)

3. Hydrogen selenide:NADP+ oxidoreductase (rxn11571), EC 1.8.1.-
   3 NADPH + 3 H+ + Selenite → 3 H2O + 3 NADP + Selenide  (cytosol)